ModelinRefCondition_C04051 (SystemsBioinformatics/cbmpy): Galactolipids metabolism
Organism: an organism or community that the file does not name
23 reactions.
The model file names no subsystems; reactions are grouped by the subsystem or pathway that their identifiers have in BiGG, VMH, KEGG or MetaCyc, so a group may be only a fragment of its pathway.

1. Phosphatidate phosphatase (n-C18_3) (PAPA183_6_9_12)
   H2O + 1,2-dioctadec-6-9-12-trienoyl-sn-glycerol 3-phosphate → Phosphate + 1,2-Diacyl-sn-glycerol (dioctadec-6-9-12-trienoyl, n-C18_3)  (cytosol)

2. UDPgalactose_1,2-diacylglycerol 3-beta-D-galactosyltransferase (n-C18_3) (MGDG183_6_9_12)
   UDPgalactose + 1,2-Diacyl-sn-glycerol (dioctadec-6-9-12-trienoyl, n-C18_3) → H+ + UDP + 1,2-Diacyl-3-beta-D-galactosyl-sn-glycerol (n-C18_3)  (cytosol)

3. digalactosyldiacylglycerol synthase (n-C18_3) (DGDG183_6_9_12)
   UDPgalactose + 1,2-Diacyl-3-beta-D-galactosyl-sn-glycerol (n-C18_3) → UDP + Digalactosyl-diacylglycerol(n-C18_3)  (cytosol)

4. Phosphatidate phosphatase (n-C18_1) (PAPA181_9)
   H2O + 1,2-dioctadec-9-enoyl-sn-glycerol 3-phosphate → Phosphate + 1,2-Diacyl-sn-glycerol (dioctadec-9-enoyl, n-C18_1)  (cytosol)

5. UDPgalactose_1,2-diacylglycerol 3-beta-D-galactosyltransferase (n-C18_1) (MGDG181_9)
   UDPgalactose + 1,2-Diacyl-sn-glycerol (dioctadec-9-enoyl, n-C18_1) → H+ + UDP + 1,2-Diacyl-3-beta-D-galactosyl-sn-glycerol (n-C18_1)  (cytosol)

6. digalactosyldiacylglycerol synthase (n-C18_1) (DGDG181_9)
   UDPgalactose + 1,2-Diacyl-3-beta-D-galactosyl-sn-glycerol (n-C18_1) → UDP + Digalactosyl-diacylglycerol(n-C18_1)  (cytosol)

7. Phosphatidate phosphatase (n-C18_4) (PAPA184_6_9_12_15)
   H2O + 1,2-dioctadec-6-9-12-15-tetraenoyl-sn-glycerol 3-phosphate → Phosphate + 1,2-Diacyl-sn-glycerol (dioctadec-6-9-12-15-tetraenoyl, n-C18_4)  (cytosol)

8. UDPgalactose_1,2-diacylglycerol 3-beta-D-galactosyltransferase (n-C18_4) (MGDG184_6_9_12_15)
   UDPgalactose + 1,2-Diacyl-sn-glycerol (dioctadec-6-9-12-15-tetraenoyl, n-C18_4) → H+ + UDP + 1,2-Diacyl-3-beta-D-galactosyl-sn-glycerol (n-C18_4)  (cytosol)

9. digalactosyldiacylglycerol synthase (n-C18_4) (DGDG184_6_9_12_15)
   UDPgalactose + 1,2-Diacyl-3-beta-D-galactosyl-sn-glycerol (n-C18_4) → UDP + Digalactosyl-diacylglycerol(n-C18_4)  (cytosol)

10. Phosphatidate phosphatase (n-C18_2) (PAPA182_9_12)
   H2O + 1,2-dioctadec-9-12-dienoyl-sn-glycerol 3-phosphate → Phosphate + 1,2-Diacyl-sn-glycerol (dioctadec-9-12-dienoyl, n-C18_2)  (cytosol)

11. UDPgalactose_1,2-diacylglycerol 3-beta-D-galactosyltransferase (n-C18_2) (MGDG182_9_12)
   UDPgalactose + 1,2-Diacyl-sn-glycerol (dioctadec-9-12-dienoyl, n-C18_2) → H+ + UDP + 1,2-Diacyl-3-beta-D-galactosyl-sn-glycerol (n-C18_2)  (cytosol)

12. digalactosyldiacylglycerol synthase (n-C18_2) (DGDG182_9_12)
   UDPgalactose + 1,2-Diacyl-3-beta-D-galactosyl-sn-glycerol (n-C18_2) → UDP + Digalactosyl-diacylglycerol(n-C18_2)  (cytosol)

13. UDPgalactose_1,2-diacylglycerol 3-beta-D-galactosyltransferase (n-C16_0) (MGDG160)
   UDPgalactose + 1,2-Diacyl-sn-glycerol (dihexadecanoyl, n-C16_0) → H+ + 1,2-Diacyl-3-beta-D-galactosyl-sn-glycerol (n-C16) + UDP  (cytosol)

14. digalactosyldiacylglycerol synthase (n-C16_0) (DGDG160)
   UDPgalactose + 1,2-Diacyl-3-beta-D-galactosyl-sn-glycerol (n-C16) → Digalactosyl-diacylglycerol(n-C16) + UDP  (cytosol)

15. UDPgalactose_1,2-diacylglycerol 3-beta-D-galactosyltransferase (n-C16_1) (MGDG161)
   UDPgalactose + 1,2-Diacyl-sn-glycerol (dihexadec-9-enoyl, n-C16_1) → H+ + UDP + 1,2-Diacyl-3-beta-D-galactosyl-sn-glycerol (n-C16_1)  (cytosol)

16. digalactosyldiacylglycerol synthase (n-C16_1) (DGDG161)
   UDPgalactose + 1,2-Diacyl-3-beta-D-galactosyl-sn-glycerol (n-C16_1) → UDP + Digalactosyl-diacylglycerol(n-C16_1)  (cytosol)

17. UDPgalactose_1,2-diacylglycerol 3-beta-D-galactosyltransferase (n-C18_1) (MGDG181)
   UDPgalactose + 1,2-Diacyl-sn-glycerol (dioctadec-11-enoyl, n-C18_1) → H+ + UDP + 1,2-Diacyl-3-beta-D-galactosyl-sn-glycerol (n-C18_1)  (cytosol)

18. digalactosyldiacylglycerol synthase (n-C18_1) (DGDG181)
   UDPgalactose + 1,2-Diacyl-3-beta-D-galactosyl-sn-glycerol (n-C18_1) → UDP + Digalactosyl-diacylglycerol(n-C18_1)  (cytosol)

19. UDPgalactose_1,2-diacylglycerol 3-beta-D-galactosyltransferase (n-C18_0) (MGDG180)
   UDPgalactose + 1,2-Diacyl-sn-glycerol (dioctadecanoyl, n-C18_0) → H+ + UDP + 1,2-Diacyl-3-beta-D-galactosyl-sn-glycerol (n-C18_0)  (cytosol)

20. digalactosyldiacylglycerol synthase (n-C18_0) (DGDG180)
   UDPgalactose + 1,2-Diacyl-3-beta-D-galactosyl-sn-glycerol (n-C18_0) → UDP + Digalactosyl-diacylglycerol(n-C18_0)  (cytosol)

21. Phosphatidate phosphatase (n-C18_3) (PAPA183_9_12_15)
   H2O + 1,2-dioctadec-9-12-15-trienoyl-sn-glycerol 3-phosphate → Phosphate + 1,2-Diacyl-sn-glycerol (dioctadec-9-12-15-trienoyl, n-C18_3)  (cytosol)

22. UDPgalactose_1,2-diacylglycerol 3-beta-D-galactosyltransferase (n-C18_3) (MGDG183_9_12_15)
   UDPgalactose + 1,2-Diacyl-sn-glycerol (dioctadec-9-12-15-trienoyl, n-C18_3) → H+ + UDP + 1,2-Diacyl-3-beta-D-galactosyl-sn-glycerol (n-C18_3)  (cytosol)

23. digalactosyldiacylglycerol synthase (n-C18_3) (DGDG183_9_12_15)
   UDPgalactose + 1,2-Diacyl-3-beta-D-galactosyl-sn-glycerol (n-C18_3) → UDP + Digalactosyl-diacylglycerol(n-C18_3)  (cytosol)